A KEGG organism pathway
Organism: Erwinia tasmaniensis (Prokaryotes > Bacteria > Enterobacteria > Erwinia)
Projected from a reference pathway through KEGG orthologs, so not all of it need apply to this organism.

[Reaction sequence 1]
Step 1: Sulfate => Adenylyl sulfate. ATP + Sulfate <=> Diphosphate + Adenylyl sulfate (R00529, EC 2.7.7.4). Catalysed by sulfate adenylyltransferase subunit 1: cysN (ETA_27050); sulfate adenylyltransferase subunit 2: cysD (ETA_27060).
Step 2: Adenylyl sulfate => 3'-Phosphoadenylyl sulfate. ATP + Adenylyl sulfate <=> ADP + 3'-Phosphoadenylyl sulfate (R00509, EC 2.7.1.25). Catalysed by adenylylsulfate kinase: cysC (ETA_27040).
Step 3: 3'-Phosphoadenylyl sulfate => Sulfite. Thioredoxin + 3'-Phosphoadenylyl sulfate <=> Thioredoxin disulfide + Sulfite + Adenosine 3',5'-bisphosphate (R02021, EC 1.8.4.8). Catalysed by phosphoadenosine phosphosulfate reductase: cysH (ETA_27090).
Step 4: Sulfite => Hydrogen sulfide. Hydrogen sulfide + 3 NADP+ + 3 H2O <=> Sulfite + 3 NADPH + 3 H+ (R00858, EC 1.8.1.2). Catalysed by sulfite reductase (NADPH) flavoprotein alpha-component: ETA_03070, cysJ (ETA_27110); sulfite reductase (NADPH) hemoprotein beta-component: cysI (ETA_27100).

[Further reactions]
* Hydrogen sulfide => L-Cysteine. O-Acetyl-L-serine + Hydrogen sulfide <=> L-Cysteine + Acetate (R00897, EC 2.5.1.47). Catalysed by cysteine synthase: cysK (ETA_11000), ETA_27490.

Name of this pathway: Sulfur cycle - Erwinia tasmaniensis
KEGG pathway eta01320
Class: Pathway map

[Modules complete in this genome]
* Cysteine biosynthesis, serine => cysteine (M00021)
* Assimilatory sulfate reduction, sulfate => H2S (M00176)
